One subsystem of panAcinetobacter_haemolyticus (opencobra/cobratoolbox), a genome-scale metabolic model of an organism or community that the file does not name: 9 reactions and 8 genes.

1. Ferrochelatase, Cytosol
   Fe2+ + Protoporphyrin => 2 H+ + Protoheme  (cytosol)
   Genes: g.31235.CDS.193

2. Heme O synthase, EC 2.5.1.-
   Farnesyl diphosphate + H2O + Protoheme => Heme O + Diphosphate  (cytosol)
   Genes: g.31235.CDS.2248

3. glutamate-1-semialdehyde aminotransferase, EC 5.4.3.8
   L-Glutamate 1-semialdehyde <=> 5-Amino-4-oxopentanoate  (cytosol)
   Genes: g.31235.CDS.2579

4. Porphobilinogen Synthase, EC 4.2.1.24
   2 5-Amino-4-oxopentanoate => 2 H2O + H+ + Porphobilinogen  (cytosol)
   Genes: g.31235.CDS.2988

5. Hydroxymethylbilane Synthase, EC 2.5.1.61, 4.3.1.8
   H2O + 4 Porphobilinogen => Hydroxymethylbilane + 4 Ammonium  (cytosol)
   Genes: g.31235.CDS.435

6. Uroporphyrinogen-Iii Synthase, EC 4.2.1.75
   Hydroxymethylbilane => H2O + Uroporphyrinogen III  (cytosol)
   Genes: g.31235.CDS.300

7. Uroporphyrinogen Decarboxylase (Uroporphyrinogen Iii), EC 4.1.1.37
   4 H+ + Uroporphyrinogen III => 4 CO2 + Coproporphyrinogen III  (cytosol)
   Genes: g.31235.CDS.2824

8. Coproporphyrinogen Oxidase (O2 Required), EC 1.3.3.3
   Coproporphyrinogen III + 2 H+ + O2 => 2 CO2 + 2 H2O + Protoporphyrinogen IX  (cytosol)
   Genes: g.31235.CDS.672

9. uroporphyrinogen decarboxylase (uroporphyrinogen I)
   UroporphyrinogenI + 4 H+ => 4 CO2 + Coproporphyrinogen I  (cytosol)
   Genes: g.31235.CDS.2824

Subsystem: Heme synthesis